Pseudomonas_citronellolis_P3B5_SEED_model (roschlec/phdproject): Reactions with no subsystem (part 4 of 4)
Organism: Pseudomonas citronellolis
471 reactions and 468 genes.

343. Malonyl-CoA:anthranilate N-malonyltransferase, EC 2.3.1.113
   Malonyl-CoA + Anthranilate ⇌ CoA + N-Malonylanthranilate  (cytosol_0)
   Genes: fig|53408.12.peg.4745

344. Malonyl-CoA:3,4-dichloroaniline N-malonyltransferase, EC 2.3.1.114
   Malonyl-CoA + 3,4-Dichloroaniline ⇌ CoA + N-(3,4-Dichlorophenyl)-malonamate  (cytosol_0)
   Genes: fig|53408.12.peg.5549

345. biotin-carboxyl-carrier-protein:carbon-dioxide ligase (ADP-forming), EC 6.3.4.14
   ATP + H2CO3 + Holo-[carboxylase] ⇌ ADP + Phosphate + H+ + Carboxybiotin-carboxyl-carrier protein  (cytosol_0)
   Genes: fig|53408.12.peg.5565 and fig|53408.12.peg.747 and fig|53408.12.peg.5566 and unknown gene

346. Acetyl-CoA:chloramphenicol O3-acetyltransferase, EC 2.3.1.28
   Acetyl-CoA + Chloramphenicol ⇌ CoA + Chloramphenicol 3-acetate  (cytosol_0)
   Genes: fig|53408.12.peg.536

347. LPS heptose kinase I (LPS core synthesis)
   ATP + heptosyl-heptosyl-kdo2-lipidA ⇌ ADP + 4 H+ + phospho-heptosyl-heptosyl-kdo2-lipidA  (cytosol_0)
   Genes: fig|53408.12.peg.5738

348. heptosyltransferase III (LPS core synthesis)
   ADP-L-glycero-D-manno-heptose + phospho-heptosyl-heptosyl-kdo2-lipidA → heptosyl-phospho-heptosyl-heptosyl-kdo2-lipidA + ADP  (cytosol_0)
   Genes: unknown gene

349. LPS heptose kinase II (LPS core synthesis)
   heptosyl-phospho-heptosyl-heptosyl-kdo2-lipidA + ATP → ADP + phospho-heptosyl-phospho-heptosyl-heptosyl-kdo2-lipidA + H+  (cytosol_0)
   Genes: unknown gene

350. 3-deoxy-D-manno-octulosonic acid transferase III (LPS core biosynthesis)
   CMP-KDO + phospho-heptosyl-phospho-heptosyl-heptosyl-kdo2-lipidA → H+ + kdo-phospho-heptosyl-phospho-heptosyl-heptosyl-kdo2-lipidA + CMP  (cytosol_0)
   Genes: unknown gene

351. rhamnosyltransferase I (LPS core biosynthesis)
   kdo-phospho-heptosyl-phospho-heptosyl-heptosyl-kdo2-lipidA + dTDP-rhamnose + 4 H+ → dTDP + inner core oligosaccharide lipid A  (cytosol_0)
   Genes: unknown gene

352. glucosyltransferase I (LPS core synthesis)
   UDP-glucose + inner core oligosaccharide lipid A ⇌ UDP + 4 H+ + glucosyl-inner core oligosaccharide lipid A  (cytosol_0)
   Genes: fig|53408.12.peg.5739

353. galactosyltransferase I (LPS core synthesis)
   glucosyl-inner core oligosaccharide lipid A + UDP-glucose → UDP + galactosyl-glucosyl-inner core oligosaccharide lipid A  (cytosol_0)
   Genes: unknown gene

354. glucosyltransferase II (LPS core synthesis)
   galactosyl-glucosyl-inner core oligosaccharide lipid A + UDP-glucose → glucosyl-galactosyl-glucosyl-inner core oligosaccharide lipid A + UDP  (cytosol_0)
   Genes: unknown gene

355. glucosyltransferase III (LPS core synthesis)
   UDP-glucose + glucosyl-galactosyl-glucosyl-inner core oligosaccharide lipid A → UDP + glucosyl-glucosyl-galactosyl-glucosyl-inner core oligosaccharide lipid A  (cytosol_0)
   Genes: unknown gene

356. heptosyltransferase IV (LPS core synthesis)
   ADP-L-glycero-D-manno-heptose + glucosyl-glucosyl-galactosyl-glucosyl-inner core oligosaccharide lipid A → core oligosaccharide lipid A + ADP  (cytosol_0)
   Genes: unknown gene

357. anteisopentadecanoyl-lipoteichoic acid synthesis (n=24), linked, N-acetylglucosamine substituted, EC 2.7.8.-
   24 UDP-N-acetylglucosamine + Anteisopentadecanoyllipoteichoic acid (n=24), linked, unsubstituted ⇌ 24 UDP + Anteisopentadecanoyllipoteichoic acid (n=24), linked, N-acetyl-D-glucosamine  (cytosol_0)
   Genes: fig|53408.12.peg.1761

358. Biuret amidohydrolase, EC 3.5.1.84
   H2O + H+ + Biuret ⇌ CO2 + NH3 + Urea  (cytosol_0)
   Genes: fig|53408.12.peg.33 or fig|53408.12.peg.4311

359. 1 4 diguanidinobutane amidinohydrolase, EC 3.5.3.20
   Urea + Agmatine ⇌ H2O + 1,4-Diguanidinobutane  (cytosol_0)
   Genes: fig|53408.12.peg.144

360. uracil 5 carboxylate carboxy lyase uracil forming, EC 4.1.1.66
   H+ + Uracil 5-carboxylate ⇌ CO2 + Uracil  (cytosol_0)
   Genes: fig|53408.12.peg.5623

361. D ribose aldose ketose isomerase, EC 5.3.1.20
   D-Ribose ⇌ D-Ribulose  (cytosol_0)
   Genes: fig|53408.12.peg.1794

362. NCAIR synthetase and NCAIR mutase
   ATP + H2CO3 + AIR → ADP + Phosphate + H+ + 5'-Phosphoribosyl-4-carboxy-5-aminoimidazole  (cytosol_0)
   Genes: fig|53408.12.peg.6108 and fig|53408.12.peg.6109

363. FMN-dependent monooxygenase (hexanesulfonate)
   O2 + FMNH2 + hexanesulfonate → H2O + FMN + H+ + Sulfite + hexanal  (cytosol_0)
   Genes: fig|53408.12.peg.5507 or fig|53408.12.peg.5505 or fig|53408.12.peg.3874 or fig|53408.12.peg.2466 or fig|53408.12.peg.3727

364. 14-methyl-trans-pentadec-2-enoyl-ACP:NAD+ oxidoreductase (A-specific), EC 1.3.1.0
   NADH + H+ + 14-methyl-trans-pentadec-2-enoyl-ACP → NAD + 14-methyl-pentadecanoyl-ACP  (cytosol_0)
   Genes: fig|53408.12.peg.4243 or fig|53408.12.peg.2224

365. N-Methyl-2-oxoglutaramate methylamidohydrolase, EC 3.5.1.36
   H2O + N-Methyl-2-oxoglutaramate ⇌ 2-Oxoglutarate + Methanamine  (cytosol_0)
   Genes: fig|53408.12.peg.3017

366. methylamine:oxygen oxidoreductase (deaminating) (copper-containing), EC 1.4.3.21
   H2O + O2 + Methanamine ⇌ NH3 + H2O2 + Formaldehyde  (cytosol_0)
   Genes: fig|53408.12.peg.4385

367. formaldehyde:NAD+ oxidoreductase (mycothiol-formylating), EC 1.2.1.-, 1.2.1.66
   NAD + Formaldehyde + Mycothiol ⇌ NADH + H+ + S-Formylmycothiol  (cytosol_0)
   Genes: fig|53408.12.peg.1788 or fig|53408.12.peg.1504 or fig|53408.12.peg.1790

368. methanol hydrogen peroxide oxidoreductase, EC 1.11.1.21, 1.11.1.6, 1.11.1.7
   H2O2 + Methanol ⇌ 2 H2O + Formaldehyde  (cytosol_0)
   Genes: (fig|53408.12.peg.2948 or fig|53408.12.peg.3161 or fig|53408.12.peg.791 or fig|53408.12.peg.2336 or fig|53408.12.peg.2696) or fig|53408.12.peg.791

369. 2 dehydropantoate formaldehyde lyase 3 methyl 2 oxobutanoate forming, EC 2.1.2.11, 4.1.2.12
   2-Dehydropantoate ⇌ Formaldehyde + 3-Methyl-2-oxobutanoate  (cytosol_0)
   Genes: fig|53408.12.peg.5572

370. Methylamine:(acceptor) oxidoreductase (deaminating), EC 1.4.99.3
   H2O + Methanamine → NH3 + Formaldehyde + 2 H+  (cytosol_0)
   Genes: fig|53408.12.peg.3012 or fig|53408.12.peg.3009

371. 4-amino-5-hydroxymethyl-2-methylpyrimidine synthetase
   H2O + AIR ⇌ 0.5 O2 + Phosphate + H+ + Glycolaldehyde + Toxopyrimidine  (cytosol_0)
   Genes: fig|53408.12.peg.5708

372. Undecaprenyl-diphospho-N-acetylmuramoyl-(N-acetylglucosamine)-, EC 6.3.1.2
   ATP + NH3 + Undecaprenyl-diphospho-N-acetylmuramoyl-(N-acetylglucosamine)-L-alanyl-D-glutamyl-L-lysyl-D-alanyl-D-alanine → ADP + Phosphate + H+ + Undecaprenyl-diphospho-N-acetylmuramoyl-(N-acetylglucosamine)-L-alanyl-D-glutaminyl-L-lysyl-D-alanyl-D-alanine  (cytosol_0)
   Genes: fig|53408.12.peg.3456 or fig|53408.12.peg.5454 or fig|53408.12.peg.5850

373. 10-methyl-trans-undec-2-enoyl-ACP:NAD+ oxidoreductase (A-specific), EC 1.3.1.0
   NADH + H+ + 10-methyl-trans-undec-2-enoyl-ACP → NAD + 10-methyl-undecanoyl-ACP  (cytosol_0)
   Genes: fig|53408.12.peg.2224 or fig|53408.12.peg.4243

374. 6-methyl-trans-hept-2-enoyl-ACP:NAD+ oxidoreductase (A-specific), EC 1.3.1.0
   NADH + H+ + 6-methyl-trans-hept-2-enoyl-ACP → NAD + 6-methyl-heptanoyl-ACP  (cytosol_0)
   Genes: fig|53408.12.peg.4243 or fig|53408.12.peg.2224

375. guanylate kinase (GMP:dATP)
   H+ + dATP + GMP ⇌ GDP + dADP  (cytosol_0)
   Genes: fig|53408.12.peg.6055 or fig|53408.12.peg.1602

376. rxn03282, EC 1.1.1.1
   NAD + 5beta-Cholestane-3alpha,7alpha,26-triol ⇌ NADH + H+ + 3alpha,7alpha-Dihydroxy-5beta-cholestan-26-al  (cytosol_0)
   Genes: fig|53408.12.peg.2300 or fig|53408.12.peg.5319 or fig|53408.12.peg.3783 or fig|53408.12.peg.5245 or fig|53408.12.peg.6110 or fig|53408.12.peg.491 or fig|53408.12.peg.2664 or fig|53408.12.peg.3655

377. acyl-CoA dehydrogenase (octanoyl-CoA)
   NADH + H+ + (2E)-Octenoyl-CoA → NAD + Octanoyl-CoA  (cytosol_0)
   Genes: fig|53408.12.peg.4221 or fig|53408.12.peg.4223 or fig|53408.12.peg.1527

378. RNA transcription
   → RNA transcription  (cytosol_0)
   Genes: fig|53408.12.peg.788 and fig|53408.12.peg.4867 and fig|53408.12.peg.758 and fig|53408.12.peg.679 and unknown genes and fig|53408.12.peg.4515 and unknown gene and fig|53408.12.peg.671 and fig|53408.12.peg.4908 and fig|53408.12.peg.757 and fig|53408.12.peg.5396 and fig|53408.12.peg.6217

379. rxn02260, EC 3.1.2.4, 6.2.1.-
   ADP + Phosphate + 3-Hydroxypropanoyl-CoA ⇌ ATP + CoA + H+ + Hydracrylic acid  (cytosol_0)
   Genes: fig|53408.12.peg.3910

380. Ferrocytochrome-c:oxygen oxidoreductase, EC 1.7.2.1, 1.9.3.1
   O2 + 4 H+ + 4 Cytochrome c2+ ⇌ 2 H2O + 4 Cytochrome c3+  (cytosol_0)
   Genes: fig|53408.12.peg.156 or (fig|53408.12.peg.3605 or fig|53408.12.peg.3601) or fig|53408.12.peg.157 or (fig|53408.12.peg.3600 or fig|53408.12.peg.3604) or (fig|53408.12.peg.3603 or fig|53408.12.peg.3599) or (fig|53408.12.peg.3598 or fig|53408.12.peg.2930 or fig|53408.12.peg.3602) or fig|53408.12.peg.159

381. aminopeptidase, EC 3.4.13.18
   H2O + Ala-Leu → L-Alanine + L-Leucine  (cytosol_0)
   Genes: (fig|53408.12.peg.2473 or fig|53408.12.peg.4740) or fig|53408.12.peg.4987 or fig|53408.12.peg.23 or fig|53408.12.peg.1812 or fig|53408.12.peg.2964

382. 3',5'-Cyclic-nucleotide 5'-nucleotidohydrolase, EC 3.1.4.17
   H2O + 3',5'-Cyclic nucleotide ⇌ Nucleoside 5'-phosphate  (cytosol_0)
   Genes: fig|53408.12.peg.5702

383. Secondary_alcohol:NAD+ oxidoreductase, EC 1.1.1.1
   NAD + Secondary alcohol ⇌ NADH + H+ + Ketone  (cytosol_0)
   Genes: fig|53408.12.peg.2300 or fig|53408.12.peg.5319 or fig|53408.12.peg.3783 or fig|53408.12.peg.6110 or fig|53408.12.peg.5245 or fig|53408.12.peg.491 or fig|53408.12.peg.2664 or fig|53408.12.peg.3655

384. acyl-CoA dehydrogenase (tetradecanoyl-CoA)
   NADH + H+ + (2E)-Tetradecenoyl-CoA → NAD + Myristoyl-CoA  (cytosol_0)
   Genes: fig|53408.12.peg.1527 or fig|53408.12.peg.4223 or fig|53408.12.peg.4221

385. FACOAL170(anteiso), EC 6.2.1.3
   ATP + CoA + fa12 → PPi + AMP + fa12coa  (cytosol_0)
   Genes: fig|53408.12.peg.63 or fig|53408.12.peg.3725 or fig|53408.12.peg.2999 or fig|53408.12.peg.4044 or fig|53408.12.peg.4232 or fig|53408.12.peg.3324 or fig|53408.12.peg.1512 or fig|53408.12.peg.2007 or fig|53408.12.peg.1511

386. 2-octaprenyl-6-methoxyphenol hydroxylase
   O2 + 2-Octaprenyl-6-methoxyphenol → H2O + 2-Octaprenyl-6-methoxy-1,4-benzoquinone  (cytosol_0)
   Genes: fig|53408.12.peg.472

387. Protein biosynthesis
   → Protein biosynthesis  (cytosol_0)
   Genes: fig|53408.12.peg.1733 and fig|53408.12.peg.755 and fig|53408.12.peg.754 and fig|53408.12.peg.778 and fig|53408.12.peg.4722 and fig|53408.12.peg.1037 and fig|53408.12.peg.5662 and unknown gene and fig|53408.12.peg.2171 and fig|53408.12.peg.768 and fig|53408.12.peg.4954 and fig|53408.12.peg.774 and fig|53408.12.peg.769 and fig|53408.12.peg.1205 and fig|53408.12.peg.764 and unknown gene and fig|53408.12.peg.4991 and fig|53408.12.peg.4147 and unknown gene and fig|53408.12.peg.782 and (fig|53408.12.peg.910 or fig|53408.12.peg.1424) and fig|53408.12.peg.3809 and fig|53408.12.peg.779 and fig|53408.12.peg.1033 and (fig|53408.12.peg.3915 or fig|53408.12.peg.3169 or fig|53408.12.peg.1152) and fig|53408.12.peg.789 and fig|53408.12.peg.776 and fig|53408.12.peg.2064 and fig|53408.12.peg.1772 and fig|53408.12.peg.4150 and fig|53408.12.peg.1204 and fig|53408.12.peg.5660 and fig|53408.12.peg.759 and fig|53408.12.peg.785 and fig|53408.12.peg.4907 and fig|53408.12.peg.4149 and fig|53408.12.peg.771 and fig|53408.12.peg.1040 and fig|53408.12.peg.674 and fig|53408.12.peg.746 and fig|53408.12.peg.781 and fig|53408.12.peg.5663 and fig|53408.12.peg.766 and fig|53408.12.peg.11 and fig|53408.12.peg.787 and fig|53408.12.peg.765 and fig|53408.12.peg.32 and fig|53408.12.peg.775 and fig|53408.12.peg.770 and fig|53408.12.peg.1434 and fig|53408.12.peg.783 and fig|53408.12.peg.767 and fig|53408.12.peg.1151 and fig|53408.12.peg.1032 and fig|53408.12.peg.777 and fig|53408.12.peg.772 and fig|53408.12.peg.6039 and (fig|53408.12.peg.2172 or fig|53408.12.peg.604) and fig|53408.12.peg.4148 and fig|53408.12.peg.4152 and fig|53408.12.peg.1973 and fig|53408.12.peg.756 and fig|53408.12.peg.4739 and fig|53408.12.peg.1596 and (fig|53408.12.peg.1198 or fig|53408.12.peg.1665) and fig|53408.12.peg.5392 and fig|53408.12.peg.780 and fig|53408.12.peg.786 and fig|53408.12.peg.10 and fig|53408.12.peg.6038 and fig|53408.12.peg.773 and fig|53408.12.peg.4910 and fig|53408.12.peg.602 and fig|53408.12.peg.1153 and fig|53408.12.peg.760 and fig|53408.12.peg.4817 and fig|53408.12.peg.763

388. ATP:anthranilate N-adenylyltransferase, EC 2.7.7.55
   ATP + Anthranilate ⇌ PPi + H+ + N-Adenylylanthranilate  (cytosol_0)
   Genes: fig|53408.12.peg.4741

389. Lysophospholipase L2 (2-acylglycerophosphoglycerol, n-C14:1), EC 3.1.1.5
   H2O + 2-Acyl-sn-glycero-3-phosphoglycerol tetradec-7-enoyl → H+ + Glycerophosphoglycerol + tetradecenoate  (cytosol_0)
   Genes: fig|53408.12.peg.2168 or fig|53408.12.peg.1509 or fig|53408.12.peg.5950

390. iron (III) dicitrate transport via ABC system
   H2O [cytosol_0] + ATP [cytosol_0] + 2 Citrate [extracellular_0] + fe3 [extracellular_0] → ADP [cytosol_0] + Phosphate [cytosol_0] + H+ [cytosol_0] + 2 Citrate [cytosol_0] + fe3 [cytosol_0]
   Genes: fig|53408.12.peg.1395

391. citrate hydroxymutase, EC 4.2.1.3
   Citrate ⇌ Isocitrate  (cytosol_0)
   Genes: unknown gene and fig|53408.12.peg.2214 and fig|53408.12.peg.3594 and fig|53408.12.peg.2214 and unknown gene

392. acyl-CoA dehydrogenase (hexadecanoyl-CoA)
   NADH + H+ + (2E)-Hexadecenoyl-CoA → NAD + Palmitoyl-CoA  (cytosol_0)
   Genes: fig|53408.12.peg.4223 or fig|53408.12.peg.1527 or fig|53408.12.peg.4221

393. Sepiapterin aminohydrolase, EC 3.5.4.24
   H2O + H+ + Sepiapterin ⇌ NH3 + Xanthopterin-B2  (cytosol_0)
   Genes: fig|53408.12.peg.1694

394. Adenosine 3 5 bisphosphate 3 phosphohydrolase, EC 3.1.3.7
   H2O + Adenosine 3-5-bisphosphate → Phosphate + AMP  (cytosol_0)
   Genes: fig|53408.12.peg.501

395. FMNH2-dependent monooxygenase (butanesulfonate), EC 1.14.14.5
   O2 + FMNH2 + butanesulfonate → H2O + FMN + H+ + Sulfite + Butanal  (cytosol_0)
   Genes: fig|53408.12.peg.3727 or fig|53408.12.peg.2466 or fig|53408.12.peg.3874 or fig|53408.12.peg.5505 or fig|53408.12.peg.5507

396. acyl-CoA dehydrogenase (decanoyl-CoA)
   NADH + H+ + (2E)-Decenoyl-CoA → NAD + Decanoyl-CoA  (cytosol_0)
   Genes: fig|53408.12.peg.1527 or fig|53408.12.peg.4223 or fig|53408.12.peg.4221

397. UDPglucosamine 4-epimerase, EC 5.1.3.16
   UDP-glucosamine ⇌ UDP-galactosamine  (cytosol_0)
   Genes: fig|53408.12.peg.846 or fig|53408.12.peg.6186 or fig|53408.12.peg.1760 or fig|53408.12.peg.179 or fig|53408.12.peg.4766 or fig|53408.12.peg.4767

398. 3-Phospho-D-glyceroyl phosphate phosphohydrolase, EC 3.6.1.7
   H2O + 1,3-Bisphospho-D-glycerate → Phosphate + H+ + 3-Phosphoglycerate  (cytosol_0)
   Genes: fig|53408.12.peg.1724

399. O-Acylcarnitine acylhydrolase, EC 3.1.1.28
   H2O + O-Acylcarnitine ⇌ Carboxylic acid + H+ + Carnitine  (cytosol_0)
   Genes: fig|53408.12.peg.3483

400. rxn07056, EC 3.5.1.1, 3.5.1.12, 3.5.1.19
   H2O + Amide ⇌ NH3 + Carboxylic acid  (cytosol_0)
   Genes: (fig|53408.12.peg.6140 or fig|53408.12.peg.293 or fig|53408.12.peg.3174) or fig|53408.12.peg.3271 or fig|53408.12.peg.2897

401. 2-Acetolactate methylmutase, EC 5.4.99.3
   ALCTT ⇌ 2-Oxo-3-hydroxyisovalerate  (cytosol_0)
   Genes: fig|53408.12.peg.5348

402. ATP:erythritol 4-phosphotransferase, EC 2.7.1.27
   ATP + Phycite ⇌ ADP + D-Erythritol 4-phosphate  (cytosol_0)
   Genes: fig|53408.12.peg.1912 or fig|53408.12.peg.2234

403. isopentadecanoyl-lipoteichoic acid synthesis (n=24), linked, N-acetylglucosamine substituted, EC 2.7.8.-
   24 UDP-N-acetylglucosamine + Isopentadecanoyllipoteichoic acid (n=24), linked, unsubstituted ⇌ 24 UDP + Isopentadecanoyllipoteichoic acid (n=24), linked, N-acetyl-D-glucosamine  (cytosol_0)
   Genes: fig|53408.12.peg.1761

404. rxn04132
   H2O + 5-Hydroxyisourate → CO2 + H+ + (R)-Allantoin  (cytosol_0)
   Genes: unknown gene

405. nitric oxide, NAD(P)H2:oxygen oxidoreductase, EC 1.14.12.17
   NADH + 2 O2 + 2 NO ⇌ NAD + H+ + 2 Nitrate  (cytosol_0)
   Genes: fig|53408.12.peg.3971

406. nitric oxide, NADPH2:oxygen oxidoreductase, EC 1.14.12.17
   NADPH + 2 O2 + 2 NO ⇌ NADP + H+ + 2 Nitrate  (cytosol_0)
   Genes: fig|53408.12.peg.3971

407. ATP:viomycin O-phosphotransferase, EC 2.7.1.103
   ATP + Viomycin ⇌ ADP + H+ + O-Phosphoviomycin  (cytosol_0)
   Genes: fig|53408.12.peg.4690

408. Se-Adenosylselenohomocysteine hydrolase, EC 3.3.1.1
   H2O + Se-Adenosylselenohomocysteine ⇌ Adenosine + Selenohomocysteine  (cytosol_0)
   Genes: fig|53408.12.peg.2937 or fig|53408.12.peg.2577 or fig|53408.12.peg.4998 or fig|53408.12.peg.4002

409. L-Serine hydro-lyase (adding homocysteine), EC 4.2.1.22
   L-Serine + Selenohomocysteine ⇌ H2O + Selenocystathionine  (cytosol_0)
   Genes: fig|53408.12.peg.547

410. D mannose 6 phosphate aldose ketose isomerase, EC 5.3.1.8
   D-mannose-6-phosphate ⇌ D-fructose-6-phosphate  (cytosol_0)
   Genes: fig|53408.12.peg.2904 or fig|53408.12.peg.812 or fig|53408.12.peg.5056 or fig|53408.12.peg.3221

411. D glucose 6 phosphate aldose ketose isomerase, EC 5.3.1.9
   D-glucose-6-phosphate ⇌ D-fructose-6-phosphate  (cytosol_0)
   Genes: fig|53408.12.peg.5379

412. beta D fructose 2 6 bisphosphate 2 phosphohydrolase, EC 3.1.3.46
   H2O + D-Fructose 2,6-bisphosphate ⇌ Phosphate + 2 H+ + D-fructose-6-phosphate  (cytosol_0)
   Genes: fig|53408.12.peg.3852

413. Lysophospholipase L2 (2-acylglycerophosphoethanolamine, n-C14:1), EC 3.1.1.5
   H2O + 2-Acyl-sn-glycero-3-phosphoethanolamine tetradec-7-enoyl → H+ + Glycerophosphoethanolamine + tetradecenoate  (cytosol_0)
   Genes: fig|53408.12.peg.5950 or fig|53408.12.peg.2168 or fig|53408.12.peg.1509

414. NAD+:peptide-diphthamide N-(ADP-D-ribosyl)transferase, EC 2.4.2.36
   NAD + Diphthamide ⇌ H+ + Nicotinamide + EF-2 N-(ADP-D-ribosyl)diphthamide  (cytosol_0)
   Genes: fig|53408.12.peg.1086 or fig|53408.12.peg.1061

415. DNA-6-O-methylguanine:protein-L-cysteine S-methyltransferase, EC 2.1.1.63
   Protein L-cysteine + DNA containing 6-O-methylguanine ⇌ Protein S-methyl-L-cysteine + DNA containing guanine  (cytosol_0)
   Genes: fig|53408.12.peg.2075

416. ATP:protein-L-histidine N(pi)-phosphotransferase, EC 2.7.13.1
   ATP + Protein histidine ⇌ ADP + H+ + Protein N-pros-phosphohistidine  (cytosol_0)
   Genes: fig|53408.12.peg.5111 or fig|53408.12.peg.5309

417. isoheptadecanoyl-lipoteichoic acid synthesis (n=24), linked, N-acetylglucosamine substituted, EC 2.7.8.-
   24 UDP-N-acetylglucosamine + Isoheptadecanoyllipoteichoic acid (n=24), linked, unsubstituted ⇌ 24 UDP + Isoheptadecanoyllipoteichoic acid (n=24), linked, N-acetyl-D-glucosamine  (cytosol_0)
   Genes: fig|53408.12.peg.1761

418. FACOAL140(ISO), EC 6.2.1.3
   ATP + CoA + fa1 → PPi + AMP + fa1coa  (cytosol_0)
   Genes: fig|53408.12.peg.4044 or fig|53408.12.peg.2999 or fig|53408.12.peg.3725 or fig|53408.12.peg.4232 or fig|53408.12.peg.63 or fig|53408.12.peg.1511 or fig|53408.12.peg.2007 or fig|53408.12.peg.3324 or fig|53408.12.peg.1512

419. Protein arginine iminohydrolase, EC 3.5.3.15
   H2O + L-Arginyl-protein ⇌ NH3 + Protein L-citrulline  (cytosol_0)
   Genes: fig|53408.12.peg.3983

420. Dimethylallyl-diphosphate:aspulvinone-E dimethylallyltransferase, EC 2.5.1.35
   2 DMAPP + Aspulvinone E ⇌ 2 PPi + 2 H+ + Aspulvinone H  (cytosol_0)
   Genes: fig|53408.12.peg.6077

421. rxn06750, EC 2.4.99.8
   CMP-N-acetylneuraminate + GM2 ⇌ CMP + H+ + GD2  (cytosol_0)
   Genes: fig|53408.12.peg.1030 or fig|53408.12.peg.5306

422. rxn11599, EC 3.5.2.6
   H+ + Benzylpenicilloic acid ⇌ H2O + Penicillin G  (cytosol_0)
   Genes: fig|53408.12.peg.4428

423. FMNH2-dependent monooxygenase (ethanesulfonate)
   O2 + FMNH2 + ethanesulfonate → H2O + FMN + H+ + Acetaldehyde + Sulfite  (cytosol_0)
   Genes: fig|53408.12.peg.2466 or fig|53408.12.peg.3727 or fig|53408.12.peg.3874 or fig|53408.12.peg.5505 or fig|53408.12.peg.5507

424. PPTT, EC 2.5.1.-, 2.5.1.33
   Isopentenyldiphosphate + pendp → PPi + H+ + all-trans-Hexaprenyl diphosphate  (cytosol_0)
   Genes: fig|53408.12.peg.1030 or fig|53408.12.peg.5306

425. trans-hexaprenyltranstransferase, EC 2.5.1.-, 2.5.1.30
   Isopentenyldiphosphate + all-trans-Hexaprenyl diphosphate → PPi + H+ + all-trans-Heptaprenyl diphosphate  (cytosol_0)
   Genes: fig|53408.12.peg.5306 or fig|53408.12.peg.1030

426. 4-methyl-trans-pent-2-enoyl-ACP:NAD+ oxidoreductase (A-specific), EC 1.3.1.0
   NADH + H+ + 4-methyl-trans-pent-2-enoyl-ACP → NAD + 4-methyl-pentanoyl-ACP  (cytosol_0)
   Genes: fig|53408.12.peg.2224 or fig|53408.12.peg.4243

427. 12-methyl-trans-tridec-2-enoyl-ACP:NAD+ oxidoreductase (A-specific), EC 1.3.1.0
   NADH + H+ + 12-methyl-trans-tridec-2-enoyl-ACP → NAD + 12-methyl-tridecanoyl-ACP  (cytosol_0)
   Genes: fig|53408.12.peg.4243 or fig|53408.12.peg.2224

428. [Protein]-L-serine epimerase, EC 5.1.1.16
   Protein serine ⇌ [Protein]-D-serine  (cytosol_0)
   Genes: fig|53408.12.peg.976

429. FACOAL170(ISO), EC 6.2.1.3
   ATP + CoA + fa11 → PPi + AMP + fa11coa  (cytosol_0)
   Genes: fig|53408.12.peg.63 or fig|53408.12.peg.2999 or fig|53408.12.peg.3725 or fig|53408.12.peg.4044 or fig|53408.12.peg.4232 or fig|53408.12.peg.3324 or fig|53408.12.peg.1512 or fig|53408.12.peg.2007 or fig|53408.12.peg.1511

430. cyclic 2,3-diphosphoglycerate synthase, EC 4.6.1.-
   ATP + DPG ⇌ ADP + Phosphate + H+ + cDPG  (cytosol_0)
   Genes: fig|53408.12.peg.4710

431. CMP N acetylneuraminate alpha N acetylneuraminyl 2 3 beta D galactoside alpha 2 8 N acetylneuraminyltransferase, EC 2.4.99.8
   CMP-N-acetylneuraminate + alpha-N-Acetylneuraminyl-2,3-beta-D-galactosyl-R ⇌ CMP + H+ + alpha-N-Acetylneuraminyl-2,8-alpha-N-acetylneuraminyl-2,3-beta-D- galactosyl-R  (cytosol_0)
   Genes: fig|53408.12.peg.5306 or fig|53408.12.peg.1030

432. Lysophospholipase L1 (2-acylglycerophosphoethanolamine, n-C18:0) (periplasm), EC 3.1.1.5
   H2O + H+ + L-2-Lysophosphatidylethanolamine → Glycerophosphoethanolamine + ocdca  (cytosol_0)
   Genes: fig|53408.12.peg.5950 or fig|53408.12.peg.2168 or fig|53408.12.peg.1509

433. S-Methyl-3-phospho-1-thio-D-glycerate phosphohydrolase, EC 3.1.3.14
   H2O + S-Methyl-3-phospho-1-thio-D-glycerate ⇌ Phosphate + H+ + S-Methyl-1-thio-D-glycerate  (cytosol_0)
   Genes: fig|53408.12.peg.706 or fig|53408.12.peg.205

434. Lysolecithin 2,3-acylmutase, EC 5.4.1.1
   3-Lysolecithin ⇌ 2-Lysolecithin  (cytosol_0)
   Genes: fig|53408.12.peg.5400

435. stearoyl-lipoteichoic acid synthesis (n=24), linked, N-acetylglucosamine substituted, EC 2.7.8.-
   24 UDP-N-acetylglucosamine + Stearoyllipoteichoic acid (n=24), linked, unsubstituted ⇌ 24 UDP + Stearoyllipoteichoic acid (n=24), linked, N-acetyl-D-glucosamine  (cytosol_0)
   Genes: fig|53408.12.peg.1761

436. FACOAL150(ISO), EC 6.2.1.3
   ATP + CoA + fa3 → PPi + AMP + fa3coa  (cytosol_0)
   Genes: fig|53408.12.peg.2007 or fig|53408.12.peg.1511 or fig|53408.12.peg.1512 or fig|53408.12.peg.3324 or fig|53408.12.peg.4232 or fig|53408.12.peg.2999 or fig|53408.12.peg.3725 or fig|53408.12.peg.4044 or fig|53408.12.peg.63

437. Dihydrolipoamide:NAD+ oxidoreductase, EC 1.8.1.4
   NAD + Dihydrolipoamide ⇌ NADH + H+ + Lipoamide  (cytosol_0)
   Genes: fig|53408.12.peg.3619 or fig|53408.12.peg.2391

438. UDPgalactose D galactosyl 1 4 beta D glucosyl R beta 1 3 galactosyltransferase, EC 2.4.1.179
   UDP-galactose + D-Galactosyl-1,4-beta-D-glucosyl-R ⇌ UDP + D-Galactosyl-1,3-beta-D-galactosyl-1,4-beta-D-glucosyl-R  (cytosol_0)
   Genes: fig|53408.12.peg.4726

439. isohexadecanoyl-lipoteichoic acid synthesis (n=24), linked, N-acetylglucosamine substituted, EC 2.7.8.-
   24 UDP-N-acetylglucosamine + Isohexadecanoyllipoteichoic acid (n=24), linked, unsubstituted ⇌ 24 UDP + Isohexadecanoyllipoteichoic acid (n=24), linked, N-acetyl-D-glucosamine  (cytosol_0)
   Genes: fig|53408.12.peg.1761

440. Lysophospholipase L2 (2-acylglycerophosphotidate, n-C14:1), EC 3.1.1.5
   H2O + 2-tetradec-7-enoyl-sn-glycerol 3-phosphate → 2 H+ + Glycerol-3-phosphate + tetradecenoate  (cytosol_0)
   Genes: fig|53408.12.peg.5950 or fig|53408.12.peg.1509 or fig|53408.12.peg.2168

441. FMNH2-dependent monooxygenase, EC 1.14.14.5
   O2 + FMNH2 + Isethionate → H2O + FMN + H+ + Sulfite + Glycolaldehyde  (cytosol_0)
   Genes: fig|53408.12.peg.3874 or fig|53408.12.peg.2466 or fig|53408.12.peg.3727 or fig|53408.12.peg.5507 or fig|53408.12.peg.5505

442. R tartrate carboxy lyase D glycerate forming, EC 4.1.1.73
   H+ + Tartrate → CO2 + Glycerate  (cytosol_0)
   Genes: (fig|53408.12.peg.3903 and fig|53408.12.peg.3903) or (fig|53408.12.peg.2587 or fig|53408.12.peg.2365)

443. 8-methyl-trans-non-2-enoyl-ACP:NAD+ oxidoreductase (A-specific), EC 1.3.1.0
   NADH + H+ + 8-methyl-trans-non-2-enoyl-ACP → NAD + 8-methyl-nonanoyl-ACP  (cytosol_0)
   Genes: fig|53408.12.peg.4243 or fig|53408.12.peg.2224

444. Undecaprenyl-diphospho-N-acetylmuramoyl-(N-acetylglucosamine)-, EC 6.3.1.2
   ATP + NH3 + Undecaprenyl-diphospho-N-acetylmuramoyl--N-acetylglucosamine-L-ala-D-glu-meso-2-6-diaminopimeloyl-D-ala-D-ala → ADP + Phosphate + H+ + Undecaprenyl-diphospho-N-acetylmuramoyl-(N-acetylglucosamine)-L-alanyl-D-glutaminyl-meso-2,6-diaminopimeloyl-D-alanyl-D-alanine  (cytosol_0)
   Genes: fig|53408.12.peg.3456 or fig|53408.12.peg.5850 or fig|53408.12.peg.5454

445. acyl-CoA dehydrogenase (dodecanoyl-CoA)
   NADH + H+ + (2E)-Dodecenoyl-CoA → NAD + Lauroyl-CoA  (cytosol_0)
   Genes: fig|53408.12.peg.4221 or fig|53408.12.peg.1527 or fig|53408.12.peg.4223

446. adenylate kinase (Inorganic triphosphate)
   AMP + Triphosphate ⇌ ADP + PPi  (cytosol_0)
   Genes: fig|53408.12.peg.4785

447. rxn04133
   H2O + 5-Hydroxyisourate → CO2 + H+ + Allantoin  (cytosol_0)
   Genes: unknown gene

448. Allantoin amidohydrolase, EC 3.5.2.5
   H2O + Allantoin ⇌ Allantoate  (cytosol_0)
   Genes: fig|53408.12.peg.2092

449. 2-Aminobut-2-enoate aminohydrolase (spontaneous), EC 4.4.1.1, 4.4.1.11, 4.4.1.2
   H2O + 2-Aminobut-2-enoate ⇌ NH3 + 2-Oxobutyrate  (cytosol_0)
   Genes: fig|53408.12.peg.1545

450. Nomega Nomega dimethyl L arginine dimethylamidohydrolase, EC 3.5.3.18
   H2O + NG,NG-Dimethyl-L-arginine → Citrulline + (CH3)2NH  (cytosol_0)
   Genes: fig|53408.12.peg.1535

451. Acetamide amidohydrolase, EC 3.5.1.4
   H2O + Acetamide → NH3 + Acetate  (cytosol_0)
   Genes: fig|53408.12.peg.3918 or fig|53408.12.peg.4949 or fig|53408.12.peg.1160 or fig|53408.12.peg.2183

452. myristoyl-lipoteichoic acid synthesis (n=24), linked, N-acetylglucosamine substituted, EC 2.7.8.-
   24 UDP-N-acetylglucosamine + Myristoyllipoteichoic acid (n=24), linked, unsubstituted ⇌ 24 UDP + Myristoyllipoteichoic acid (n=24), linked, N-acetyl-D-glucosamine  (cytosol_0)
   Genes: fig|53408.12.peg.1761

453. protein dithiol NADP plus oxidoreductase, EC 1.8.1.8
   NADP + Protein dithiol ⇌ NADPH + H+ + Protein disulfide  (cytosol_0)
   Genes: fig|53408.12.peg.5563

454. Ferredoxin:NADP+ oxidoreductase, EC 1.18.1.2
   NADP + H+ + Reducedferredoxin ⇌ NADPH + Oxidizedferredoxin  (cytosol_0)
   Genes: (fig|53408.12.peg.5469 or fig|53408.12.peg.4688) or fig|53408.12.peg.5451

455. trans-Octodec-2-enoyl-ACP:NAD+ oxidoreductase (A-specific), EC 1.3.1.0
   NADH + H+ + trans-Octodec-2-enoyl-ACP → NAD + Octodecanoyl-ACP  (cytosol_0)
   Genes: fig|53408.12.peg.2224 or fig|53408.12.peg.4243

456. 2-Methylpropanoyl-CoA:oxygen 2,3-oxidoreductase, EC 1.3.99.2
   O2 + 2 Isobutyryl-CoA → 2 H2O + 2 Methacrylyl-CoA  (cytosol_0)
   Genes: fig|53408.12.peg.2249 or fig|53408.12.peg.3068 or fig|53408.12.peg.3029 or fig|53408.12.peg.2101 or fig|53408.12.peg.2251 or fig|53408.12.peg.226 or fig|53408.12.peg.65 or fig|53408.12.peg.1202 or fig|53408.12.peg.2440 or fig|53408.12.peg.5504

457. 10 Hydroxystearate 10 hydro lyase, EC 4.2.1.53
   (R)-10-Hydroxystearate ⇌ H2O + Oleate  (cytosol_0)
   Genes: fig|53408.12.peg.2010

458. rxn06759, EC 2.4.99.8
   CMP-N-acetylneuraminate + GM1 ⇌ CMP + H+ + GD1b  (cytosol_0)
   Genes: fig|53408.12.peg.5306 or fig|53408.12.peg.1030

459. Pentanamide amidohydrolase, EC 3.5.1.50
   H2O + Valeramide ⇌ NH3 + Valerate  (cytosol_0)
   Genes: fig|53408.12.peg.3930

460. isotetradecanoyl-lipoteichoic acid synthesis (n=24), linked, N-acetylglucosamine substituted, EC 2.7.8.-
   24 UDP-N-acetylglucosamine + Isotetradecanoyllipoteichoic acid (n=24), linked, unsubstituted ⇌ 24 UDP + Isotetradecanoyllipoteichoic acid (n=24), linked, N-acetyl-D-glucosamine  (cytosol_0)
   Genes: fig|53408.12.peg.1761

461. 3-Hydroxy-2-methylpropanoyl-CoA hydrolase, EC 3.1.2.4
   H2O + 3-Hydroxyisobutyryl-CoA ⇌ CoA + 2 H+ + 3-Hydroxyisobutyrate  (cytosol_0)
   Genes: fig|53408.12.peg.3910

462. 3-Hydroxy-2-methylpropanoate:NAD+ oxidoreductase, EC 1.1.1.31
   NAD + 3-Hydroxyisobutyrate ⇌ NADH + H+ + 3-Oxo-2-methylpropanoate  (cytosol_0)
   Genes: (fig|53408.12.peg.3911 or fig|53408.12.peg.2801) or (fig|53408.12.peg.3027 or fig|53408.12.peg.62 or fig|53408.12.peg.67 or fig|53408.12.peg.2879 or fig|53408.12.peg.357 or fig|53408.12.peg.1923 or fig|53408.12.peg.3866 or fig|53408.12.peg.6159 or fig|53408.12.peg.4229) or (fig|53408.12.peg.2801 or fig|53408.12.peg.3911)

463. 2-Methyl-3-oxopropanoate:NAD+ oxidoreductase (CoA-propanoylating), EC 1.2.1.27
   NAD + CoA + 3-Oxo-2-methylpropanoate ⇌ NADH + CO2 + Propionyl-CoA  (cytosol_0)
   Genes: fig|53408.12.peg.2848 or fig|53408.12.peg.2802 or fig|53408.12.peg.6133

464. Amylomaltase (maltohexaose), EC 2.4.1.25
   Maltose + Maltohexaose ⇌ D-Glucose + Maltoheptaose  (cytosol_0)
   Genes: fig|53408.12.peg.2737

465. D glucose aldose ketose isomerase, EC 5.3.1.5
   D-Glucose ⇌ D-Fructose  (cytosol_0)
   Genes: fig|53408.12.peg.5379

466. 4-(phosphonooxy)threonine:NAD oxidoreductase, EC 1.1.1.262
   NAD + 4-(Phosphonooxy)-threonine ⇌ NADH + CO2 + 3-Amino-2-oxopropyl phosphate  (cytosol_0)
   Genes: fig|53408.12.peg.690 or fig|53408.12.peg.4882

467. rxn11584, EC 3.1.8.1
   H2O + Aryl dialkyl phosphate ⇌ H+ + Phenol + Dialkyl phosphate  (cytosol_0)
   Genes: fig|53408.12.peg.3397

468. Branched chain acyl CoA dehydrogenase, EC 1.3.99.12
   FADH2 + Tiglyl-CoA → FAD + H+ + 2-Methylbutyryl-CoA  (cytosol_0)
   Genes: fig|53408.12.peg.3908 or (fig|53408.12.peg.5723 or fig|53408.12.peg.3104 or fig|53408.12.peg.2819)

469. (S)-2-methylbutanoyl-CoA:oxygen 2,3-oxidoreductase, EC 1.3.99.2
   O2 + 2 2-Methylbutyryl-CoA → 2 H2O + 2 Tiglyl-CoA  (cytosol_0)
   Genes: (fig|53408.12.peg.1527 or fig|53408.12.peg.4223 or fig|53408.12.peg.4221) or (fig|53408.12.peg.2251 or fig|53408.12.peg.226 or fig|53408.12.peg.2101 or fig|53408.12.peg.65 or fig|53408.12.peg.3068 or fig|53408.12.peg.3029 or fig|53408.12.peg.2249 or fig|53408.12.peg.1202 or fig|53408.12.peg.5504 or fig|53408.12.peg.2440)

470. glycogen synthase (ADPGlc), EC 2.4.1.21
   ADPglucose + glycogen(n-1) ⇌ ADP + Glycogen  (cytosol_0)
   Genes: fig|53408.12.peg.2739

471. 1 4 alpha glucan branching enzyme
   Phosphate + Glycogen ⇌ Glucose-1-phosphate + glycogen(n-1)  (cytosol_0)
   Genes: fig|53408.12.peg.2719